One subsystem of Path2Models BMID000000142620, a genome-scale metabolic model of Listeria monocytogenes J0161: 2 reactions and 2 genes.
The model assigns no subsystems; reactions are grouped by the KEGG pathway of their KEGG reaction, so a group may be only a fragment of its pathway. Arrows are two-way because the pipeline did not curate directions.

1. L-Phenylalanine:2-oxoglutarate aminotransferase, EC 2.6.1.1, 2.6.1.24, 2.6.1.42, 2.6.1.5, 2.6.1.57, 2.6.1.58, 2.6.1.60, 2.6.1.7, 2.6.1.9
   2-oxoglutarate + L-phenylalanine <=> keto-phenylpyruvate + L-glutamate  (intracellular)
   Genes: LMOG_01316 or LMOG_01344

2. L-phenylalanine:pyruvate aminotransferase, EC 2.6.1.58
   pyruvate + L-phenylalanine <=> keto-phenylpyruvate + L-alanine zwitterion  (intracellular)
   Genes: LMOG_01316 or LMOG_01344

Subsystem: Tropane, piperidine and pyridine alkaloid biosynthesis